One subsystem of AGORA2 Capnocytophaga sp oral taxon 412 str F0487, a genome-scale metabolic model of Capnocytophaga sp oral taxon 412 str F0487, version 2.01: 115 reactions and 97 genes.

- ATP + H2O -> ADP + H+ + phosphate in the cytosol. Demand for ATP, Cytosolic, no gene assigned.
- -> DNA replication in the cytosol. DNA replication, encoded by unknown gene and HMPREF1321_RS06580 and HMPREF1321_RS07805 and HMPREF1321_RS02115 and unknown gene and HMPREF1321_RS08065 and unknown genes and HMPREF1321_RS09875 and HMPREF1321_RS05340 and HMPREF1321_RS07290 and HMPREF1321_RS07190 and HMPREF1321_RS04900 and HMPREF1321_RS05895 and (HMPREF1321_RS04115 or HMPREF1321_RS08840) and unknown gene and HMPREF1321_RS10140 and unknown gene and HMPREF1321_RS02000 and unknown gene and HMPREF1321_RS03735 and HMPREF1321_RS05840 and HMPREF1321_RS08120.
- -> Protein biosynthesis in the cytosol. Protein biosynthesis, encoded by HMPREF1321_RS09650 and HMPREF1321_RS00815 and HMPREF1321_RS05720 and HMPREF1321_RS05685 and unknown gene and HMPREF1321_RS05775 and unknown gene and HMPREF1321_RS09660 and HMPREF1321_RS05765 and HMPREF1321_RS11565 and HMPREF1321_RS05680 and HMPREF1321_RS05800 and HMPREF1321_RS03000 and unknown gene and HMPREF1321_RS00945 and HMPREF1321_RS05665 and HMPREF1321_RS09210 and HMPREF1321_RS05715 and HMPREF1321_RS09655 and HMPREF1321_RS02765 and HMPREF1321_RS08945 and unknown gene and HMPREF1321_RS03630 and HMPREF1321_RS08130 and HMPREF1321_RS06730 and HMPREF1321_RS01035 and HMPREF1321_RS03625 and HMPREF1321_RS03125 and HMPREF1321_RS05820 and HMPREF1321_RS01620 and HMPREF1321_RS05815 and HMPREF1321_RS03570 and unknown gene and HMPREF1321_RS05790 and HMPREF1321_RS05735 and HMPREF1321_RS05745 and HMPREF1321_RS05675 and HMPREF1321_RS01540 and HMPREF1321_RS07120 and HMPREF1321_RS07115 and HMPREF1321_RS03945 and HMPREF1321_RS02530 and HMPREF1321_RS05725 and HMPREF1321_RS10155 and HMPREF1321_RS00195 and HMPREF1321_RS05750 and HMPREF1321_RS07110 and HMPREF1321_RS02875 and HMPREF1321_RS09265 and HMPREF1321_RS05760 and HMPREF1321_RS01550 and HMPREF1321_RS02995 and HMPREF1321_RS05755 and HMPREF1321_RS11530 and HMPREF1321_RS05780 and HMPREF1321_RS09720 and HMPREF1321_RS02235 and HMPREF1321_RS05115 and HMPREF1321_RS05740 and HMPREF1321_RS05770 and HMPREF1321_RS03640 and HMPREF1321_RS05710 and HMPREF1321_RS05705 and HMPREF1321_RS03130 and HMPREF1321_RS05700 and unknown gene and HMPREF1321_RS00470 and HMPREF1321_RS08105 and HMPREF1321_RS05795 and HMPREF1321_RS02905 and HMPREF1321_RS01545 and HMPREF1321_RS02700 and HMPREF1321_RS05785 and HMPREF1321_RS05810 and HMPREF1321_RS05730 and HMPREF1321_RS09975 and HMPREF1321_RS10510.
- -> RNA transcription in the cytosol. RNA transcription, encoded by HMPREF1321_RS07125 and HMPREF1321_RS07150 and unknown gene and HMPREF1321_RS05670 and HMPREF1321_RS07965 and HMPREF1321_RS11155 and unknown gene and HMPREF1321_RS06385 and unknown gene and HMPREF1321_RS08180 and unknown gene and HMPREF1321_RS06515 and HMPREF1321_RS09640.
Boundary reactions, cytosol, leaves the system: 4-Hydroxy-benzyl alcohol; 5-deoxyribose; L-homocysteine.
Boundary reactions, cytosol, both ways: 4,5-dihydroxy-2,3-pentanedione; Produced biomass.
Boundary reactions, extracellular space, both ways: 1,2-Diacyl-sn-glycerol (dioctadecanoyl, n-C18:0); meso-2,6-Diaminoheptanedioate; 7-Aminoclonazepam; Acetate; Adenosine; L-alanyl-L-aspartate; L-alanyl-L-glutamine; L-alanyl-L-glutamate; L-alanylglycine; L-alanyl-L-histidine; L-alanyl-L-leucine; L-alanyl-L-threonine; 7-Amino Nitrozepam; L-arginine; Brivudine; (E)-5-(2-Bromovinyl)Uracil; calcium(2+); Cadmium; L-cysteinylglycine; Chloramphenicol; Citrate; Chloride; Carbon dioxide; Co2+; Cu2+; Cytidine; Clonazepam; 2-deoxyadenosine; Deoxycytidine; laurate; Gemcitabine; 2,2-Difluorodeoxyuridine; Deoxyguanosine; Deoxyinosine; Deoxyuridine; Fe2+; Fe3+; D-Fructose; Fumarate; D-Galactose; glycolaldehyde; L-glutamate; Glycyl-L-asparagine; Glycyl-L-aspartate; Glycerol; Gly-Cys; Glycyl-L-glutamine; Glycyl-L-glutamate; Glycylleucine; Glycyl-L-methionine; Glycylphenylalanine; Glycylproline; Glycyl-L-tyrosine; proton; Water; Hg2+; L-histidine; L-isoleucine; Inosine; Isocaproate; Isovalerate, 3-Methylbutanoate; potassium; D-lactate; L-lactate; Lactulose; L-leucine; L-methionine; L-methionyl-L-alanine; magnesium; Mn2+; Menaquinone 7; Nitrous oxide; Sodium; Nicotinate; Nitrosochloramphenicol; Ammonium; NMN; Nitric oxide; Nitrazepam, Benzalin, Neozepam; O2; Ornithine; Lead; L-phenylalanine; Protoheme; hydrogenphosphate; (R)-Pantothenate; Diphosphate; L-proline; Putrescine; R406; R788 (Fostamatinib); L-serine; Siroheme; sulfate; Spermidine; Sorivudine; Succinate; Thiamin; L-threonine; Thymidine; L-tryptophan; tetradecanoate (n-C14:0); L-tyrosine; Uridine; L-valine; Zinc.

Subsystem: Exchange/demand reaction